One subsystem of AGORA2 Streptococcus agalactiae CCUG 29782, a genome-scale metabolic model of Streptococcus agalactiae CCUG 29782, version 2.01: 3 reactions and 10 genes.

reaction | equation | compartment | EC | gene rule | PMID
3, 4-Dihydroxyphenylethyleneglycol:NAD+ Oxidoreductase | 3,4-Dihydroxymandelaldehyde + proton + Nicotinamide adenine dinucleotide - reduced <=> 3,4-Dihydroxyphenylethyleneglycol + Nicotinamide adenine dinucleotide | cytosol | 1.1.1.1 | WP_001200716.1 or SAG0056_RS0106965 or SAG0056_RS0106960 | -
ATP:[protein]-L-tyrosine O-phosphotransferase (receptor-type) | ATP + proton + Protein tyrosine <=> Protein Tyrosine Phosphate + ADP | cytosol | - | WP_001215128.1 or WP_000620983.1 or WP_000162280.1 or WP_000002567.1 or WP_000728118.1 | -
Tyrosine Transaminase | 2-Oxoglutarate + L-tyrosine <=> 3-(4-hydroxyphenyl)pyruvate + L-glutamate | cytosol | 2.6.1.1, 2.6.1.5, 2.6.1.57, 2.6.1.9 | 1105256.3.1404_18.peg or 1105256.3.157_21.peg | -

Genes: WP_001200716.1, SAG0056_RS0106965, SAG0056_RS0106960, WP_001215128.1, WP_000620983.1, WP_000162280.1, WP_000002567.1, WP_000728118.1, 1105256.3.1404_18.peg, 1105256.3.157_21.peg

Subsystem: Tyrosine metabolism